Benzoate degradation in Staphylococcus epidermidis
Subsystem of 1282.4634 (emmamglass/Bacterial_Pathogens_GENRE_Database), a genome-scale metabolic model of Staphylococcus epidermidis. It holds 5 reactions and 7 genes.
The model file names no subsystems; reactions are grouped by the subsystem or pathway that their identifiers have in BiGG, VMH, KEGG or MetaCyc, so a group may be only a fragment of its pathway.
The model names genes by KEGG entries, such as sep:SE0869. These are probably homologs, not this organism's own genes.

reaction | equation | compartment | EC | gene rule | PMID
rxn00587_c: Catechol:oxygen 2,3-oxidoreductase(decyclizing) | Catechol + O2 => 2-Hydroxymuconic semialdehyde + H+ | cytosol | 1.13.11.2 | sep:SE0869 or ser:SERP2083 or rst:ATY39_13315 | -
rxn07602_c: 2,3-dihydroxybenzenesulfonate 2,3-dioxygenase | 3-Sulfocatechol + H2O + O2 => 2-Hydroxymuconate + 2 H+ + Sulfite | cytosol | 1.13.11.2 | sep:SE0869 or ser:SERP2083 or rst:ATY39_13315 | -
rxn02788_c: 4-oxalocrotonate tautomerase | 2-Hydroxymuconate <=> 4-Oxalocrotonate | cytosol | 5.3.2.-, 5.3.2.6 | ser:SERP0934 | -
rxn03089_c: 2-Hydroxy-4-oxobutane-1,2,4-tricarboxylate 2,3-hydro-lyase | 4-Carboxy-4-hydroxy-2-oxoadipate <=> 4-Oxalomesaconate + H2O | cytosol | 4.2.1.83 | gct:GC56T3_2841 | -
rxn02144_c: 4-Carboxymethylbut-3-en-4-olide enol-lactonohydrolase | 3-oxoadipate-enol-lactone + H2O <=> 3-Oxoadipate + H+ | cytosol | 3.1.1.24 | pll:I858_003645 or sscu:CEP64_11260 | -

Genes: sep:SE0869, ser:SERP2083, rst:ATY39_13315, gct:GC56T3_2841, pll:I858_003645, sscu:CEP64_11260, ser:SERP0934